One subsystem of The Consensus Genome-Scale Metabolic Model of Yeast (hongzhonglu/digital_cell_course), a genome-scale metabolic model of Saccharomyces cerevisiae S288C: 28 reactions and 4 genes.

- 1D-myo-inositol 1-phosphate [endoplasmic reticulum] <=> 1D-myo-inositol 1-phosphate [cytoplasm]. 1D-myo-inositol 1-phosphate transport, no gene assigned.
- ADP [cytoplasm] <=> ADP [endoplasmic reticulum]. ADP transport, no gene assigned.
- ATP [cytoplasm] <=> ATP [endoplasmic reticulum]. ATP transport, no gene assigned.
- CO2 [cytoplasm] <=> CO2 [endoplasmic reticulum]. CO2 transport, no gene assigned.
- CoA [cytoplasm] <=> CoA [endoplasmic reticulum]. coenzyme A transport, no gene assigned.
- dolichyl phosphate [cytoplasm] <=> dolichyl phosphate [endoplasmic reticulum]. dolichol phosphate transport, no gene assigned.
- ergosta-5,7,22,24(28)-tetraen-3beta-ol [cytoplasm] <=> ergosta-5,7,22,24(28)-tetraen-3beta-ol [endoplasmic reticulum]. ergosta-5,6,22,24,(28)-tetraen-3beta-ol transport, no gene assigned.
- ergosterol [endoplasmic reticulum] <=> ergosterol [cytoplasm]. ergosterol transport, no gene assigned.
- H+ [cytoplasm] <=> H+ [endoplasmic reticulum]. H+ diffusion, no gene assigned.
- hexacosanoyl-CoA [cytoplasm] <=> hexacosanoyl-CoA [endoplasmic reticulum]. hexacosanoyl-CoA transport, no gene assigned.
- L-serine [cytoplasm] <=> L-serine [endoplasmic reticulum]. L-serine transport, encoded by GAP1.
- mannan [cytoplasm] <=> mannan [endoplasmic reticulum]. mannan transport, no gene assigned.
- NADP(+) [cytoplasm] <=> NADP(+) [endoplasmic reticulum]. NADP(+) transport, no gene assigned.
- NADPH [cytoplasm] <=> NADPH [endoplasmic reticulum]. NADPH transport, no gene assigned.
- oxygen [cytoplasm] <=> oxygen [endoplasmic reticulum]. O2 transport, no gene assigned.
- palmitoyl-CoA [cytoplasm] <=> palmitoyl-CoA [endoplasmic reticulum]. palmitoyl-CoA transport, no gene assigned.
- squalene [cytoplasm] <=> squalene [endoplasmic reticulum]. squalene transport, no gene assigned.
- (S)-2,3-epoxysqualene [endoplasmic reticulum] <=> (S)-2,3-epoxysqualene [cytoplasm]. squalene-2,3-epoxide transport, no gene assigned.
- tetracosanoyl-CoA [cytoplasm] <=> tetracosanoyl-CoA [endoplasmic reticulum]. tetracosanoyl-CoA transport, no gene assigned.
- H2O [cytoplasm] <=> H2O [endoplasmic reticulum]. water diffusion, encoded by AQY2 or AQY1.
- long-chain base backbone [endoplasmic reticulum] => long-chain base backbone [cytoplasm]. long-chain base transport, no gene assigned. pseudo-reaction part of the SLIMEr formalism (PR #112); units in mg/gDWh
- long-chain base phosphate backbone [endoplasmic reticulum] => long-chain base phosphate backbone [cytoplasm]. long-chain base phosphate transport, no gene assigned. pseudo-reaction part of the SLIMEr formalism (PR #112); units in mg/gDWh
- ATP [cytoplasm] + H2O [cytoplasm] + Mn(2+) [cytoplasm] <=> ADP [cytoplasm] + H+ [cytoplasm] + phosphate [cytoplasm] + Mn(2+) [endoplasmic reticulum]. Manganese-transporting ATPase 1 (EC 3.6.3.-), encoded by SPF1. added after new annotation (PR #142)
- acetate [cytoplasm] <=> acetate [endoplasmic reticulum]. acetate transport, no gene assigned. added after Gapfilling (PR #185); rhea:27814; unknown transporter
- H+ [cytoplasm] + O-phosphoethanolamine [cytoplasm] <=> H+ [endoplasmic reticulum] + O-phosphoethanolamine [endoplasmic reticulum]. O-phosphoethanolamine transport, no gene assigned. added after Gapfilling (PR #185); seed:rxn05716; unknown transporter
- UMP [cytoplasm] <=> UMP [endoplasmic reticulum]. UMP transport, no gene assigned. added after Gapfilling (PR #185); rhea:27926; unknown transporter
- glutathione [cytoplasm] <=> glutathione [endoplasmic reticulum]. glutathione transport, no gene assigned. added after Gapfilling (PR #185); seed:rxn08677; unknown transporter
- UDP-D-glucose [cytoplasm] <=> UDP-D-glucose [endoplasmic reticulum]. UDP-D-glucose transport, no gene assigned. added after Gapfilling (PR #185); seed:rxn09353; unknown transporter

Genes: GAP1, AQY2, AQY1, SPF1

Subsystem: Transport [c, er]